Transport reactions in Homo sapiens (part 15 of 22)
Subsystem of blankName (saracardoso/Metabolic_Models), a genome-scale metabolic model of Homo sapiens. It holds 4034 reactions and 586 genes.

- cholest-5-ene-3beta,7alpha,27-triol [endoplasmic reticulum] → cholest-5-ene-3beta,7alpha,27-triol [cytosol]. 27 Trihydroxy Cholesterol Transport, no gene assigned. MetaNetX MNXR105241. Closed in the default model.
- cholest-5-ene-3beta,7alpha,27-triol [cytosol] → cholest-5-ene-3beta,7alpha,27-triol [extracellular]. 27 Trihydroxy Cholesterol Transport, no gene assigned. MetaNetX MNXR105241. Closed in the default model.
- arachidonate [lysosome] → arachidonate [endoplasmic reticulum]. Transport Reaction, no gene assigned. PMID 11023036, 12739169, 12856180, 12883891, 1554704, 18021224, 4553030, 793184, 8725559, 8781017. MetaNetX MNXR95918.
- palmitate [lysosome] → palmitate [endoplasmic reticulum]. Transport Reaction, no gene assigned. PMID 11023036, 12739169, 12856180, 12883891, 1554704, 18021224, 4553030, 793184, 8725559, 8781017. Closed in the default model.
- stearidonic acid [lysosome] → stearidonic acid [endoplasmic reticulum]. Solute Carrier Family 27 (Fatty Acid Transporter), Member 5 Tcdb:4.C.1.1.5 Tcdb:4.C.1.1.8, encoded by SLC27A5. PMID 11023036, 12739169, 12856180, 12883891, 1554704, 18021224, 4553030, 793184, 8725559, 8781017. MetaNetX MNXR104604.
- linoleate [lysosome] → linoleate [endoplasmic reticulum]. Vesicular Transport, no gene assigned. PMID 11023036, 12739169, 12856180, 12883891, 1554704, 18021224, 4553030, 793184, 8725559, 8781017. MetaNetX MNXR101107.
- choloyl-CoA [endoplasmic reticulum] ⇌ choloyl-CoA [cytosol]. Postulated Transport Reaction, no gene assigned. PMID 10884298, 6469982. MetaNetX MNXR105412.
- choloyl-CoA [cytosol] → choloyl-CoA [peroxisome]. MAR01656, no gene assigned. PMID 10884298, 6469982. MetaNetX MNXR105412. Closed in the default model.
- choloyl-CoA [cytosol] + H+ [inner mitochondria] → choloyl-CoA [mitochondria] + H+ [mitochondria]. MAR07758, encoded by DBI.
- 25(R)DHCA-CoA [endoplasmic reticulum] + ATP [endoplasmic reticulum] + H2O [endoplasmic reticulum] → 25(R)DHCA-CoA [peroxisome] + ADP [endoplasmic reticulum] + H+ [endoplasmic reticulum] + Pi [endoplasmic reticulum]. Postulated Transport Reaction, no gene assigned. PMID 12543708, 17034878. MetaNetX MNXR105423. Closed in the default model.
- ATP [peroxisome] + H2O [peroxisome] + taurocholate [peroxisome] → ADP [peroxisome] + H+ [peroxisome] + Pi [peroxisome] + taurocholate [extracellular]. Vesicular Transport, no gene assigned. PMID 12663868, 14716480, 15209530, 15297262, 1599411, 17416343, 9068608. Rhea 50053, 50052; MetaNetX MNXR104744.
- ATP [peroxisome] + H2O [peroxisome] + taurochenodeoxycholate [peroxisome] → ADP [peroxisome] + H+ [peroxisome] + Pi [peroxisome] + taurochenodeoxycholate [extracellular]. Vesicular Transport, no gene assigned. PMID 15297262, 17416343. Rhea 50065, 50064; MetaNetX MNXR105431. Closed in the default model.
- gamma-linolenate [lysosome] → gamma-linolenate [endoplasmic reticulum]. Vesicular Transport (EC 3.1.1.13), no gene assigned. PMID 11023036, 12739169, 12856180, 12883891, 1554704, 18021224, 4553030, 793184, 8725559, 8781017. MetaNetX MNXR101114. Closed in the default model.
- oleate [lysosome] → oleate [endoplasmic reticulum]. Vesicular Transport (EC 3.1.1.13), no gene assigned. PMID 11023036, 12739169, 12856180, 12883891, 1554704, 18021224, 4553030, 793184, 8725559, 8781017. MetaNetX MNXR99110. Closed in the default model.
- palmitolate [lysosome] → palmitolate [endoplasmic reticulum]. Vesicular Transport (EC 3.1.1.13), no gene assigned. PMID 11023036, 12739169, 12856180, 12883891, 1554704, 18021224, 4553030, 793184, 8725559, 8781017. MetaNetX MNXR99102. Closed in the default model.
- linolenate [lysosome] → linolenate [endoplasmic reticulum]. Vesicular Transport, no gene assigned. PMID 11023036, 12739169, 12856180, 12883891, 1554704, 18021224, 4553030, 793184, 8725559, 8781017. MetaNetX MNXR101110. Closed in the default model.
- dihomo-gamma-linolenate [lysosome] → dihomo-gamma-linolenate [endoplasmic reticulum]. Vesicular Transport, no gene assigned. PMID 11023036, 12739169, 12856180, 12883891, 1554704, 18021224, 4553030, 793184, 8725559, 8781017. MetaNetX MNXR97504.
- formaldehyde [extracellular] ⇌ formaldehyde [cytosol]. Free Diffusion (EC 4.2.1.1), no gene assigned. PMID 10938543, 11493685, 12713833, 12747791, 14640555, 17259996, 17504134, 17826101, 7011879, 7672338. MetaNetX MNXR99238.
- formaldehyde [cytosol] → formaldehyde [mitochondria]. MAR08532, no gene assigned. MetaNetX MNXR99281. Closed in the default model.
- formaldehyde [cytosol] → formaldehyde [peroxisome]. MAR03867, no gene assigned. Closed in the default model.
- formaldehyde [cytosol] → formaldehyde [lysosome]. MAR08531, no gene assigned. MetaNetX MNXR99270. Closed in the default model.
- Pi [cytosol] → Pi [extracellular]. Facilitated Diffusion (EC 4.2.1.1), no gene assigned. PMID 10938543, 11493685, 12713833, 12747791, 14640555, 17259996, 17504134, 17826101, 7011879, 7672338. Rhea 32824, 32823; MetaNetX MNXR102871. Closed in the default model.
- palmitoleoyl-CoA [cytosol] → palmitoleoyl-CoA [mitochondria]. Postulated Transport Reaction (EC 2.3.1.86), no gene assigned. MetaNetX MNXR105477. Closed in the default model.
- gamma-linolenoyl-CoA [cytosol] ⇌ gamma-linolenoyl-CoA [endoplasmic reticulum]. Utilized Transport, no gene assigned. PMID 10049700, 10574970, 11389679, 11557028, 11564694, 12824232, 12930836, 14574404, 16288981, 911815. MetaNetX MNXR101111.
- dihomo-gamma-linolenoyl-CoA [cytosol] ⇌ dihomo-gamma-linolenoyl-CoA [endoplasmic reticulum]. Utilized Transport, no gene assigned. PMID 10049700, 10574970, 11389679, 11557028, 11564694, 12824232, 12930836, 14574404, 16288981, 911815. MetaNetX MNXR106330.
- 1.5 Na+ [extracellular] + Pi [extracellular] ⇌ 1.5 Na+ [cytosol] + Pi [cytosol]. Phosphate Transport In/Out via Na+ Symporter, encoded by SLC20A1 or SLC20A2. PMID 12759754. MetaNetX MNXR102875.
- O-acetylcarnitine [peroxisome] ⇌ O-acetylcarnitine [cytosol]. Transport of Acetylcarnitine from Peroxisomes to Cytosol, encoded by SLC25A20. PMID 11257506. MetaNetX MNXR95412.
- O-acetylcarnitine [cytosol] ⇌ O-acetylcarnitine [mitochondria]. O-Acetylcarnintine Transport into Mitochondria via Diffusion (EC 3.1.3.2), encoded by SLC25A20. PMID 14598172, 977593. MetaNetX MNXR95412.
- Na+ [cytosol] + O-acetylcarnitine [cytosol] ⇌ Na+ [extracellular] + O-acetylcarnitine [extracellular]. Transport of O-Acetylcarnitine, encoded by SLC22A5.
- O-acetylcarnitine [extracellular] → O-acetylcarnitine [cytosol]. Transport of Acetyl Carnitine, no gene assigned. Closed in the default model.
- 4,8-dimethylnonanoylcarnitine [peroxisome] ⇌ 4,8-dimethylnonanoylcarnitine [cytosol]. Transport of Dimethylnonanoylcarnitine from Peroxisomes to Cytosol, encoded by SLC25A20. MetaNetX MNXR96433.
- (4Z,7Z,10Z,13Z,16Z)-docosapentaenoyl-CoA [cytosol] + ATP [cytosol] + H2O [cytosol] → (4Z,7Z,10Z,13Z,16Z)-docosapentaenoyl-CoA [peroxisome] + ADP [cytosol] + H+ [cytosol] + Pi [cytosol]. Transport of Docosapentenoylcoa into Peroxisomes., encoded by ABCD1 and ABCD2. PMID 18854420. MetaNetX MNXR97195. Closed in the default model.
- ATP [cytosol] + H2O [cytosol] + 13-Docosenoyl Coenzyme A [cytosol] → ADP [cytosol] + H+ [cytosol] + Pi [cytosol] + 13-Docosenoyl Coenzyme A [peroxisome]. Transport of 13-Docosenoylcoa into Peroxisomes, encoded by ABCD1 and ABCD2. PMID 18854420. Closed in the default model.
- ATP [cytosol] + docosanoyl-CoA [cytosol] + H2O [cytosol] → ADP [cytosol] + docosanoyl-CoA [peroxisome] + H+ [cytosol] + Pi [cytosol]. Transport of Behenoylcoa into Peroxisomes, encoded by ABCD1 and ABCD2. PMID 18854420. MetaNetX MNXR97683. Closed in the default model.
- (15Z)-tetracosenoyl-CoA [cytosol] + ATP [cytosol] + H2O [cytosol] → (15Z)-tetracosenoyl-CoA [peroxisome] + ADP [cytosol] + H+ [cytosol] + Pi [cytosol]. Transport of Nervonylcoa into Peroxisomes, encoded by ABCD1 and ABCD2. PMID 18854420. MetaNetX MNXR102021. Closed in the default model.
- ATP [cytosol] + H2O [cytosol] + phytanoyl-CoA [cytosol] → ADP [cytosol] + H+ [cytosol] + phytanoyl-CoA [peroxisome] + Pi [cytosol]. Transport of Phytanoylcoa from Cytosol to Peroxisomes., encoded by ABCD3. PMID 11356164. MetaNetX MNXR104292. Closed in the default model.
- (6Z,9Z,12Z,15Z)-octadecatetraenoyl-CoA [cytosol] + ATP [cytosol] + H2O [cytosol] → ADP [cytosol] + H+ [cytosol] + Pi [cytosol] + (6Z,9Z,12Z,15Z)-octadecatetraenoyl-CoA [peroxisome]. Transport of Stearidonylcoa into Peroxisomes., encoded by ABCD1. MetaNetX MNXR104601. Closed in the default model.
- H+ [extracellular] + D-alanyl-D-alanine [extracellular] → H+ [cytosol] + D-alanyl-D-alanine [cytosol]. Transport of Alanylalanine by the Apical Pept1 Amino Acid Transporters, encoded by SLC15A1. PMID 7858848, 14965252, 14977407, 10330047. MetaNetX MNXR95676.
- H+ [extracellular] + carnosine [extracellular] → carnosine [cytosol] + H+ [cytosol]. Transport of L-Carnosine by the Apical Pept1 Amino Acid Transporters, encoded by SLC15A1. PMID 7858848, 14965252, 14977407, 10330047. Rhea 64405, 64404; MetaNetX MNXR96451.
- Glycyl-Glycine [extracellular] → Glycyl-Glycine [cytosol]. Transport of Glycyl-Glycine by the Apical Pept1 Amino Acid Transporters, encoded by SLC15A1. PMID 7858848, 14965252, 14977407, 10330047. MetaNetX MNXR100346.
- H+ [extracellular] + Glycyl-Phenylalanine [extracellular] → H+ [cytosol] + Glycyl-Phenylalanine [cytosol]. Transport of Glycylphenylalanine by the Apical Pept1 Amino Acid Transporters, encoded by SLC15A1. PMID 7858848, 14965252, 14977407, 10330047. MetaNetX MNXR100358. Closed in the default model.
- H+ [extracellular] + Glycylsarcosine [extracellular] → H+ [cytosol] + Glycylsarcosine [cytosol]. Transport of Glycylsarcosine by the Apical Pept1 Amino Acid Transporters, encoded by SLC15A1. PMID 7858848, 14965252, 14977407, 10330047. MetaNetX MNXR100362.
- H+ [lysosome] + histidine [lysosome] → H+ [cytosol] + histidine [cytosol]. Transport of L-Histidine by Hpt3 Or Hpt4 Peptide Transporters, encoded by SLC15A3 or SLC15A4. PMID 16289537, 12905028, 17681807. MetaNetX MNXR100645. Closed in the default model.
- H+ [extracellular] + Leucyl-Glycine [extracellular] → H+ [cytosol] + Leucyl-Glycine [cytosol]. Transport of Leucylglycine by the Apical Pept1 Amino Acid Transporters, encoded by SLC15A1. PMID 7858848, 14965252, 14977407, 10330047. MetaNetX MNXR101043. Closed in the default model.
- H2O + Leucyl-Glycine → glycine + leucine in the cytosol. Hydrolysis of Leucylglycine, no gene assigned. MetaNetX MNXR101042. Closed in the default model.
- alpha-tocopherol [cytosol] + ATP [cytosol] + H2O [cytosol] → ADP [cytosol] + alpha-tocopherol [extracellular] + H+ [cytosol] + Pi [cytosol]. Efflux of Alpha-Tocopherol into the Lyphatics in Chylomicrons, encoded by ABCA1. PMID 15213020, 17320165. MetaNetX MNXR105204. Closed in the default model.
- D-3-amino-isobutanoate [cytosol] ⇌ D-3-amino-isobutanoate [mitochondria]. Transport of 3Aib_D into Mitochondria, no gene assigned. MetaNetX MNXR94852.
- SAH [mitochondria] ⇌ SAH [cytosol]. Diffusion of S-Adenosyl-L-Homocysteine, no gene assigned. PMID 8283303. MetaNetX MNXR95626.
- ubiquinone [extracellular] ⇌ ubiquinone [cytosol]. Transport of Q10, no gene assigned. MetaNetX MNXR97066.
- dATP [cytosol] → dATP [mitochondria]. Transport of dATP into Mitochondria, no gene assigned. PMID 16816105, 17403938. MetaNetX MNXR97176. Closed in the default model.
- dCTP [cytosol] → dCTP [mitochondria]. Transport of dCTP into Mitochondria, no gene assigned. PMID 16816105, 17403938. MetaNetX MNXR97204. Closed in the default model.
- dGTP [cytosol] → dGTP [mitochondria]. Transport of dGTP into Mitochondria, no gene assigned. PMID 16816105, 17403938. MetaNetX MNXR97327. Closed in the default model.
- DHAP [mitochondria] → DHAP [cytosol]. Transport of Dihydroxyacetone Phosphate into Cytosol, no gene assigned. MetaNetX MNXR97366. Closed in the default model.
- DHAP [cytosol] → DHAP [peroxisome]. MAR04393, no gene assigned. PMID 17045662. MetaNetX MNXR97366. Closed in the default model.
- dTTP [cytosol] → dTTP [mitochondria]. Transport of dTTP into Mitochondria, no gene assigned. PMID 16816105, 17403938. MetaNetX MNXR97660. Closed in the default model.
- H2O + FMN → Pi + riboflavin in the extracellular. Acid Phosphatase (FMN), Extracellular, encoded by ACP1 or ALPI. Rhea 35588, 35587; MetaNetX MNXR95393. Closed in the default model.
- riboflavin [cytosol] ⇌ riboflavin [extracellular]. MAR06505, no gene assigned. Rhea 35018, 35015; MetaNetX MNXR104033.
- ATP [cytosol] + H2O [cytosol] + riboflavin [extracellular] → ADP [cytosol] + H+ [cytosol] + Pi [cytosol] + riboflavin [cytosol]. MAR08730, encoded by SLC52A3. Rhea 61353, 61352; MetaNetX MNXR104031. Closed in the default model.
- ATP [cytosol] + H2O [cytosol] + riboflavin [cytosol] → ADP [cytosol] + H+ [cytosol] + Pi [cytosol] + riboflavin [extracellular]. Secretion of Riboflavin, encoded by SLC52A1 or SLC52A2. PMID 21854757, 20463145. Rhea 61353, 61352; MetaNetX MNXR104032. Closed in the default model.
- H+ [cytosol] + K+ [extracellular] → H+ [extracellular] + K+ [cytosol]. K Transport, no gene assigned. MetaNetX MNXR100939. Closed in the default model.
- NAD+ [cytosol] → NAD+ [mitochondria]. Transport of NAD into Mitochondria, no gene assigned. MetaNetX MNXR101900. Closed in the default model.
- H2O + pantetheine → pantothenate + cysteamine in the extracellular. (R)-Pantetheine Amidohydrolase, no gene assigned. MetaNetX MNXR103049. Closed in the default model.
- O2 + cysteamine → H+ + hypotaurine in the extracellular. Cysteamine:Oxygen Oxidoreductase, Extracellular, no gene assigned. Rhea 14410, 14409; MetaNetX MNXR96988. Closed in the default model.
- Na+ [extracellular] + pantothenate [extracellular] → Na+ [cytosol] + pantothenate [cytosol]. MAR04721, encoded by SLC5A6. PMID 10334869, 12603856, 17024033, 9516450. MetaNetX MNXR103054. Closed in the default model.
- pantothenate [cytosol] → pantothenate [extracellular]. Release of Pantothenate, no gene assigned. PMID 21749321. MetaNetX MNXR103051. Closed in the default model.
- ATP [cytosol] + H2O [cytosol] + 2 Na+ [extracellular] + pantothenate [extracellular] → ADP [cytosol] + H+ [cytosol] + 2 Na+ [cytosol] + pantothenate [cytosol] + Pi [cytosol]. MAR08930, encoded by SLC5A6. MetaNetX MNXR103055. Closed in the default model.
- pantothenate [extracellular] ⇌ pantothenate [cytosol]. Transport of (R)-Pantothenate, no gene assigned. MetaNetX MNXR103051.
- 2 Na+ [extracellular] + pantothenate [extracellular] → 2 Na+ [cytosol] + pantothenate [cytosol]. MAR09607, encoded by SLC5A6. Closed in the default model.
- ATP [cytosol] + H2O [cytosol] + Na+ [extracellular] + pantothenate [extracellular] → ADP [cytosol] + H+ [cytosol] + Na+ [cytosol] + pantothenate [cytosol] + Pi [cytosol]. Pantothenate Sodium Symporter Ii, encoded by SLC5A6. PMID 10329687, 10334869, 12646417, 15561972, 9516450. MetaNetX MNXR103055. Closed in the default model.
- PPi [cytosol] → PPi [mitochondria]. Diphopshate Transporter, Mitochondrial, no gene assigned. MetaNetX MNXR103112. Closed in the default model.
- ATP + H+ + phosphopantetheine → PPi + dephospho-CoA in the extracellular. Phosphopantetheine Adenylyltransferase, Extracellular, no gene assigned. MetaNetX MNXR95892. Closed in the default model.
- ubiquinol [cytosol] ⇌ ubiquinol [extracellular]. Transport of Ubiquinol into Lymph, no gene assigned. PMID 17482886. MetaNetX MNXR103390.
- S-Sulfo-L-Cysteine [cytosol] → S-Sulfo-L-Cysteine [extracellular]. Secretion of Sulfocysteine into Extracellular Space, no gene assigned. PMID 2621485. MetaNetX MNXR104356. Closed in the default model.
- ubiquinol [mitochondria] → ubiquinol [cytosol]. Transport of Ubiquinol into Cytosol, no gene assigned. MetaNetX MNXR103390. Closed in the default model.
- ubiquinone [cytosol] ⇌ ubiquinone [mitochondria]. Transport of Ubiquinone into Mitochondria, no gene assigned. MetaNetX MNXR97066.
- 4-hydroxyphenylpyruvate [extracellular] ⇌ 4-hydroxyphenylpyruvate [cytosol]. Transport of 3- (4-Hydroxyphenyl)Pyruvate, no gene assigned. MetaNetX MNXR94846.
- 4-hydroxyphenylpyruvate [cytosol] + H+ [cytosol] ⇌ 4-hydroxyphenylpyruvate [mitochondria] + H+ [mitochondria]. MAR06781, no gene assigned. MetaNetX MNXR94845.
- 3-methyl-2-oxobutyrate [extracellular] ⇌ 3-methyl-2-oxobutyrate [cytosol]. Transport of 3-Methyl-2-Oxobutanoate, no gene assigned. MetaNetX MNXR94924.
- 3-methyl-2-oxobutyrate [cytosol] → 3-methyl-2-oxobutyrate [mitochondria]. MAR03746, no gene assigned. Closed in the default model.
- 3-methyl-2-oxobutyrate [cytosol] + H+ [cytosol] → 3-methyl-2-oxobutyrate [mitochondria] + H+ [mitochondria]. 3-Methyl-2-Oxobutanoate Mitochondrial Transport via Proton Symport, no gene assigned. PMID 8428987. MetaNetX MNXR94923.
- 2-oxo-3-methylvalerate [extracellular] ⇌ 2-oxo-3-methylvalerate [cytosol]. Transport of 3-Methyl-2-Oxopentanoate, no gene assigned. MetaNetX MNXR94926.
- 2-oxo-3-methylvalerate [cytosol] + H+ [cytosol] → 2-oxo-3-methylvalerate [mitochondria] + H+ [mitochondria]. MAR08093, no gene assigned. MetaNetX MNXR94927. Closed in the default model.
- 4-methyl-2-oxopentanoate [extracellular] ⇌ 4-methyl-2-oxopentanoate [cytosol]. Transport of 4-Methyl-2-Oxopentanoate, no gene assigned. MetaNetX MNXR95035.
- 4-methyl-2-oxopentanoate [cytosol] + H+ [cytosol] → 4-methyl-2-oxopentanoate [mitochondria] + H+ [mitochondria]. MAR08099, no gene assigned. MetaNetX MNXR95034.
- 5-methylthioadenosine [extracellular] ⇌ 5-methylthioadenosine [cytosol]. Transport of 5-S-Methyl-5-Thioadenosine, no gene assigned. MetaNetX MNXR95087.
- 2 Na+ [extracellular] + 5-oxoproline [extracellular] ⇌ 5-oxoproline [cytosol] + 2 Na+ [cytosol]. Transport of 5-Oxoprolinate, no gene assigned. MetaNetX MNXR95092.
- SAH [extracellular] → SAH [cytosol]. Transport of S-Adenosyl-L-Homocysteine, no gene assigned. MetaNetX MNXR95626. Closed in the default model.
- AICAR [extracellular] ⇌ AICAR [cytosol]. Transport of 5-Amino-1- (5-Phospho-D-Ribosyl)Imidazole-4-Carboxamide (EC 1.1.1.44), no gene assigned. MetaNetX MNXR95641.
- anthranilate [extracellular] ⇌ anthranilate [cytosol]. Transport of Anthranilate, no gene assigned. MetaNetX MNXR95845.
- N-carbamoyl-L-aspartate [extracellular] → N-carbamoyl-L-aspartate [cytosol]. Transport of N-Carbamoyl-L-Aspartate, no gene assigned. MetaNetX MNXR96462. Closed in the default model.
- Na+ [extracellular] + glyceraldehyde [extracellular] ⇌ glyceraldehyde [cytosol] + Na+ [cytosol]. Transport of Glyceraldehyde, no gene assigned.
- kynurenine [extracellular] → kynurenine [cytosol]. Transport of L-Kynurenine, encoded by SLC43A1 or SLC43A2. Closed in the default model.
- H+ [extracellular] + 3-ureidopropionate [extracellular] → 3-ureidopropionate [cytosol] + H+ [cytosol]. Transport of 3-Ureidopropionate, no gene assigned. Closed in the default model.
- 3-ureidopropionate [extracellular] → 3-ureidopropionate [cytosol]. Transport of 3-Ureidopropionate, no gene assigned. Closed in the default model.
- 3-hydroxyanthranilate [extracellular] ⇌ 3-hydroxyanthranilate [cytosol]. Transport of 3-Hydroxyanthranilate, no gene assigned.
- 2-phospho-D-glycerate [extracellular] ⇌ 2-phospho-D-glycerate [cytosol]. Transport of 2-Phospho-D-Glycerate, no gene assigned.
- carnosine [extracellular] → carnosine [cytosol]. Transport of Carnosine, no gene assigned. Closed in the default model.
- phosphocholine [extracellular] ⇌ phosphocholine [cytosol]. Transport of Choline Phosphate, no gene assigned.
- phosphocholine [cytosol] → phosphocholine [lysosome]. MAR08244, no gene assigned. MetaNetX MNXR96707. Closed in the default model.
- phosphocholine [cytosol] → phosphocholine [Golgi apparatus]. MAR08243, no gene assigned. MetaNetX MNXR96703. Closed in the default model.
- phosphocholine [cytosol] → phosphocholine [nucleus]. Choline Phosphate Intracellular Transport, no gene assigned. Closed in the default model.
- L-cystathionine [extracellular] ⇌ L-cystathionine [cytosol]. Transport of Cystine, no gene assigned.
- dCMP [extracellular] ⇌ dCMP [cytosol]. Transport of dCMP, no gene assigned.
- dCMP [mitochondria] ⇌ dCMP [cytosol]. DCMPtm, no gene assigned.
- DHAP [extracellular] → DHAP [cytosol]. Transport of Dihydroxyacetone Phosphate, no gene assigned. Closed in the default model.
- dimethylglycine [extracellular] ⇌ dimethylglycine [cytosol]. Transport of Dimethylglycine, no gene assigned.
- dimethylglycine [cytosol] → dimethylglycine [mitochondria]. MAR08438, no gene assigned. MetaNetX MNXR97522. Closed in the default model.
- fumarate [extracellular] ⇌ fumarate [cytosol]. Transport of Fumarate, no gene assigned. MetaNetX MNXR99715.
- fumarate [cytosol] + Pi [mitochondria] → fumarate [mitochondria] + Pi [cytosol]. MAR03971, encoded by SLC25A10. MetaNetX MNXR99716. Closed in the default model.
- fumarate [cytosol] + thiosulfate [mitochondria] → fumarate [mitochondria] + thiosulfate [cytosol]. MAR06521, encoded by SLC25A10. MetaNetX MNXR99710. Closed in the default model.
- fumarate [cytosol] + sulfite [mitochondria] → fumarate [mitochondria] + sulfite [cytosol]. MAR08741, encoded by SLC25A10. MetaNetX MNXR99716. Closed in the default model.
- fumarate [cytosol] + sulfate [mitochondria] → fumarate [mitochondria] + sulfate [cytosol]. MAR08742, encoded by SLC25A10. MetaNetX MNXR99710. Closed in the default model.
- sn-glycerol-3-PC [extracellular] ⇌ sn-glycerol-3-PC [cytosol]. Transport of Glycerophosphocholine, no gene assigned. MetaNetX MNXR99874.
- glucuronate [extracellular] ⇌ glucuronate [cytosol]. Transport of D-Glucuronate, no gene assigned.
- glucuronate [cytosol] + H+ [cytosol] ⇌ glucuronate [lysosome] + H+ [lysosome]. MAR08887, encoded by SLC17A5. MetaNetX MNXR100234.
- glucuronate [cytosol] → glucuronate [endoplasmic reticulum]. MAR08886, no gene assigned. MetaNetX MNXR100235. Closed in the default model.
- xanthine [extracellular] ⇌ xanthine [cytosol]. Transport of Xanthine, no gene assigned. MetaNetX MNXR105226.
- xanthine [cytosol] → xanthine [peroxisome]. MAR04647, no gene assigned. Closed in the default model.
- xanthosine-5-phosphate [extracellular] → xanthosine-5-phosphate [cytosol]. Transport of XMP, no gene assigned. Closed in the default model.
- xanthosine [extracellular] ⇌ xanthosine [cytosol]. Transport of Xanthosine, no gene assigned.
- 3-phospho-D-glycerate [extracellular] ⇌ 3-phospho-D-glycerate [cytosol]. Transport of 3-Phospho-D-Glycerate, no gene assigned.
- 3-phospho-D-glycerate [cytosol] → 3-phospho-D-glycerate [mitochondria]. MAR04367, no gene assigned. PMID 4358819. MetaNetX MNXR94974. Closed in the default model.
- UDP-glucuronate [extracellular] ⇌ UDP-glucuronate [cytosol]. Transport of UDP-Glucuronate, no gene assigned.
- UDP-glucuronate [cytosol] + UDP-N-acetylglucosamine [cytosol] → 2 H+ [cytosol] + hyaluronan biosynthesis, precursor 1 [extracellular] + 2 UDP [cytosol]. MAR07568 (EC 2.4.1.212), encoded by HAS3 or HAS1 or HAS2. MetaNetX MNXR100558. Closed in the default model.
- hyaluronan biosynthesis, precursor 1 [extracellular] + UDP-glucuronate [cytosol] + UDP-N-acetylglucosamine [cytosol] → 2 H+ [cytosol] + hyaluronate [extracellular] + 2 UDP [cytosol]. MAR07569 (EC 2.4.1.212), encoded by HAS3 or HAS1 or HAS2. MetaNetX MNXR100559. Closed in the default model.
- hyaluronate [extracellular] → hyaluronate [lysosome]. MAR07570, no gene assigned. MetaNetX MNXR100564.
- IMP [extracellular] ⇌ IMP [cytosol]. Transport of IMP, no gene assigned.
- sn-glycerol-3-phosphate [extracellular] ⇌ sn-glycerol-3-phosphate [cytosol]. Transport of Glycerophosphoric Acid, no gene assigned.
- Pi [mitochondria] + sn-glycerol-3-phosphate [cytosol] → Pi [cytosol] + sn-glycerol-3-phosphate [mitochondria]. MAR06389, encoded by SLC37A1. PMID 12811562. MetaNetX MNXR100321.
- sn-glycerol-3-phosphate [cytosol] → sn-glycerol-3-phosphate [mitochondria]. MAR08891, no gene assigned. MetaNetX MNXR100308. Closed in the default model.
- sn-glycerol-3-phosphate [cytosol] → sn-glycerol-3-phosphate [peroxisome]. MAR05414, no gene assigned. PMID 17045662. MetaNetX MNXR100308. Closed in the default model.
- Glycerol 2-Phosphate ⇌ sn-glycerol-3-phosphate in the cytosol. Formation of Glycerol-3-Phosphate (EC 3.1.1.4), no gene assigned. PMID 182119, 3829393.
- nicotinate ribonucleotide [extracellular] → nicotinate ribonucleotide [cytosol]. Transport of Nicotinate D-Ribonucleotide, no gene assigned. Closed in the default model.
- nicotinate ribonucleotide [cytosol] → nicotinate ribonucleotide [nucleus]. MAR04275, no gene assigned. MetaNetX MNXR101961. Closed in the default model.
- orotidine-5-phosphate [extracellular] ⇌ orotidine-5-phosphate [cytosol]. Transport of Orotidylic Acid, no gene assigned.
- ATP [cytosol] + H2O [cytosol] + heme [cytosol] → ADP [cytosol] + H+ [cytosol] + heme [extracellular] + Pi [cytosol]. Heme Transport by ABCg2, encoded by ABCG2. Closed in the default model.
- argininosuccinate [cytosol] → argininosuccinate [extracellular]. Transport of L-Arginosuccinic Acid, no gene assigned.
- azelaic acid [cytosol] ⇌ azelaic acid [extracellular]. Transport of Azelaic Acid (C08261, Azelate), Extracellular, no gene assigned.
- 3-Methyl-Thio-Propionate [cytosol] → 3-Methyl-Thio-Propionate [extracellular]. Secretion of 3-Methyl-Thio-Propionate (EC 3.1.1.3), no gene assigned. PMID 3899101, 3085650, 1770796, 3689352. Closed in the default model.
- H+ [cytosol] + Phenyllactate [cytosol] → H+ [extracellular] + Phenyllactate [extracellular]. Transport of Phenyl Lactate (EC 3.1.1.4), no gene assigned. Closed in the default model.
- 21-hydroxypregnenolone [cytosol] + ATP [cytosol] + H2O [cytosol] → ADP [cytosol] + H+ [cytosol] + Pi [cytosol] + 21-hydroxypregnenolone [extracellular]. Transport of 21-Hydroxypregnenolone, Active Transport (EC 3.1.1.4), no gene assigned. Closed in the default model.
- 21-hydroxypregnenolone [cytosol] ⇌ 21-hydroxypregnenolone [extracellular]. Transport of 21-Hydroxypregnenolone, Diffusion (EC 3.1.1.4), no gene assigned.
- 4-hydroxyphenyllactate [cytosol] + H+ [cytosol] ⇌ H+ [extracellular] + 4-hydroxyphenyllactate [extracellular]. Transport of 3- (4-Hydroxyphenyl)Lactate (EC 3.1.1.4), no gene assigned.
- 3-(3-Hydroxy-Phenyl)Propionate Hydroxy Derivative Glucuronide [cytosol] ⇌ 3-(3-Hydroxy-Phenyl)Propionate Hydroxy Derivative Glucuronide [extracellular]. Transport of 3- (3-Hydroxy-Phenyl)Propionate Hydroxy Derivative Glucuronide into Urine (EC 3.1.1.4), no gene assigned. PMID 11375750.
- hydracrylate [cytosol] ⇌ hydracrylate [extracellular]. Transpot of 3-Hydroxypropionate (EC 3.1.1.4), no gene assigned.
- 3-methoxytyramine [cytosol] → 3-methoxytyramine [extracellular]. Transport of 3-Methoxytyramine, Diffusion (EC 3.1.1.4), no gene assigned. Closed in the default model.
- 3-ureidoisobutyrate [cytosol] → 3-ureidoisobutyrate [extracellular]. Transport of 3-Ureidoisobutyrate, Diffusion (EC 3.1.1.4), no gene assigned. Closed in the default model.
- 4-acetamidobutanoate [extracellular] ⇌ 4-acetamidobutanoate [cytosol]. Diffusion of 4-Acetamidobutanoate (EC 3.1.1.4), no gene assigned.
- gamma-butyrobetaine [cytosol] + Na+ [cytosol] ⇌ Na+ [extracellular] + gamma-butyrobetaine [extracellular]. Transport of 4- (Trimethylammonio)Butanoate, Sodium Symport (EC 3.1.1.4), no gene assigned.
- gamma-butyrobetaine [cytosol] + H+ [cytosol] → H+ [extracellular] + gamma-butyrobetaine [extracellular]. Transport of 4- (Trimethylammonio)Butanoate, Proton Symport (EC 3.1.1.4), no gene assigned. Closed in the default model.
- 5,6-Dihydrouracil [cytosol] + Na+ [cytosol] ⇌ Na+ [extracellular] + 5,6-Dihydrouracil [extracellular]. Transport of 5, 6-Dihydrouracil, Sodium Symport (EC 3.1.1.4), no gene assigned.
- 5,6-Dihydrouracil [cytosol] → 5,6-Dihydrouracil [extracellular]. Transport of 5, 6-Dihydrouracil, Diffusion (EC 3.1.1.4), no gene assigned. Closed in the default model.
- 5(S)-HPETE [cytosol] + ATP [cytosol] + H2O [cytosol] → ADP [cytosol] + H+ [cytosol] + Pi [cytosol] + 5(S)-HPETE [extracellular]. Transport of 5(S)-HPETE, Active Transport (EC 3.1.1.4), no gene assigned. PMID 9831619, 5555776, 23104810. Closed in the default model.
- 5(S)-HPETE [cytosol] ⇌ 5(S)-HPETE [extracellular]. Transport of 5(S)-HPETE, Diffusion (EC 3.1.1.4), no gene assigned.
- D-Arabitol [extracellular] → D-Arabitol [cytosol]. D-Arabitol Transport via Diffusion (EC 3.1.1.4), no gene assigned. Closed in the default model.
- H+ [extracellular] + D-Arabitol [extracellular] ⇌ H+ [cytosol] + D-Arabitol [cytosol]. D-Arabitol Transport in via Proton Symporter (EC 3.1.1.4), no gene assigned. MetaNetX MNXR95189.
- N-acetyl-L-glutamate [cytosol] → N-acetyl-L-glutamate [extracellular]. Transport of N-Acetyl-L-Glutamate, Diffusion (EC 3.1.1.4), no gene assigned. Closed in the default model.
- Acetyl-Glycine [mitochondria] ⇌ Acetyl-Glycine [cytosol]. Intra-Cellular Transport of Acetyl-Glycine (EC 3.1.1.4), no gene assigned. PMID 24816252.
- Acetyl-Glycine [cytosol] ⇌ Acetyl-Glycine [extracellular]. Extracellular Transport of Acetyl-Glycine (EC 3.1.1.4), no gene assigned. PMID 24816252.
- Acetyl-L-Lysine [mitochondria] → Acetyl-L-Lysine [cytosol]. Intracellular Transport of Acetyl-Lysine (EC 3.1.1.4), no gene assigned. Closed in the default model.
- Acetyl-L-Lysine [cytosol] → Acetyl-L-Lysine [extracellular]. Transport of Acetyl-Lysine, Extracellular (EC 3.1.1.4), no gene assigned. Closed in the default model.
- N-acetylornithine [cytosol] ⇌ N-acetylornithine [extracellular]. Diffusion of N(2)-Acetyl-L-Ornithine (EC 3.1.1.4), no gene assigned.
- Acetyl-Threonine [mitochondria] → Acetyl-Threonine [cytosol]. Intra-Cellular Transport of Acetyl-Threonine (EC 3.1.1.4), no gene assigned. PMID 24816252. Closed in the default model.
- Acetyl-Threonine [cytosol] → Acetyl-Threonine [extracellular]. Extracellular Transport of Acetyl-Threonine (EC 3.1.1.4), no gene assigned. PMID 24816252. Closed in the default model.
- Adipic Acid [cytosol] ⇌ Adipic Acid [extracellular]. Transport of Adipic Acid, Diffusion (EC 3.1.1.4), no gene assigned. PMID 20086080, 16829065, 19801636, 10446294.
- 2-Hydroxyadipic Acid [cytosol] → 2-Hydroxyadipic Acid [extracellular]. Secretion of 2-Hydroxyadipic Acid (EC 3.1.1.4), no gene assigned. Closed in the default model.
- allantoin [cytosol] ⇌ allantoin [extracellular]. Transport of Allantoin (EC 3.1.1.4), no gene assigned. MetaNetX MNXR95771.
- SAM [cytosol] ⇌ SAM [extracellular]. Transport of S-Adenosyl-L-Methionine, Paracellular Transport (EC 3.1.1.4), no gene assigned. PMID 15901349.
- 19-Hydroxyandrost-4-Ene-3,17-Dione [cytosol] → 19-Hydroxyandrost-4-Ene-3,17-Dione [extracellular]. Secretion of 19-Hydroxyandrost-4-Ene-3, 17-Dione (EC 3.1.2.2), no gene assigned. Closed in the default model.
- biliverdin [cytosol] + Na+ [cytosol] → Na+ [extracellular] + biliverdin [extracellular]. Transport of Biliverdin (EC 3.1.2.2), no gene assigned. Closed in the default model.
- (S)-2-aminobutanoate [cytosol] ⇌ (S)-2-aminobutanoate [extracellular]. (S)-2-Aminobutanoate (EC 3.1.2.2), no gene assigned.
- Na+ [cytosol] + N-acetylmethionine [cytosol] → Na+ [extracellular] + N-acetylmethionine [extracellular]. Transport of N-Acetylmethionine, Extracellular (EC 3.1.4.2), encoded by SLC13A3. PMID 15337171, 21554324. Closed in the default model.
- N-acetylmethionine [cytosol] → N-acetylmethionine [mitochondria]. Transport of N-Acetylmethionine, Intracellular (EC 3.5.1.17), no gene assigned. PMID 15337171, 21554324. Closed in the default model.
- lithocholate [endoplasmic reticulum] → lithocholate [cytosol]. Transport of Lithocholate, Intracellular, no gene assigned. Closed in the default model.
- lithocholate [peroxisome] → lithocholate [cytosol]. Transport of Lithocholate, Intracellular, no gene assigned. Closed in the default model.
- 3alpha,12alpha-dihydroxy-5beta-cholanate [cytosol] + ATP [cytosol] + H2O [cytosol] → ADP [cytosol] + H+ [cytosol] + Pi [cytosol] + 3alpha,12alpha-dihydroxy-5beta-cholanate [extracellular]. Transport of Deoxycholate, encoded by ABCB11 or ABCC3 or ABCC11. Closed in the default model.
- 13(S)-HPODE [cytosol] + ATP [cytosol] + H2O [cytosol] → ADP [cytosol] + H+ [cytosol] + Pi [cytosol] + 13(S)-HPODE [extracellular]. Transport of 13(S)-HPODE, Active, no gene assigned. PMID 9831619, 5555776, 23104810. Closed in the default model.
- 13(S)-HPODE [cytosol] ⇌ 13(S)-HPODE [extracellular]. Transport of 13(S)-HPODE, Diffusion, no gene assigned.
- 5(S)-HETE [cytosol] + ATP [cytosol] + H2O [cytosol] → ADP [cytosol] + H+ [cytosol] + Pi [cytosol] + 5(S)-HETE [extracellular]. Transport of 5(S)-HETE, Active Transport, no gene assigned. PMID 9831619, 5555776, 23104810. Closed in the default model.
- 5(S)-HETE [cytosol] ⇌ 5(S)-HETE [extracellular]. Transport of 5(S)-HETE, Diffusion, no gene assigned.
- ATP [cytosol] + H2O [cytosol] + taurodeoxycholate [cytosol] → ADP [cytosol] + H+ [cytosol] + Pi [cytosol] + taurodeoxycholate [extracellular]. Transport of Taurodeoxycholate, encoded by ABCB11 or ABCC3 or ABCC11. Rhea 50081, 50080. Closed in the default model.
- prostaglandin A2 [mitochondria] → prostaglandin A2 [cytosol]. Transport of Prostaglandin A2, Intracellular, no gene assigned. Closed in the default model.
- H+ [cytosol] + lipoxin A4 [cytosol] ⇌ H+ [extracellular] + lipoxin A4 [extracellular]. Transport of Lipoxin A4, Proton Symport, no gene assigned. PMID 7810593.
- H+ [cytosol] + lipoxin B4 [cytosol] ⇌ H+ [extracellular] + lipoxin B4 [extracellular]. Transport of Lipoxin B4, Proton Symport, no gene assigned. PMID 7810593.
- anandamide [cytosol] ⇌ anandamide [extracellular]. Transport of Anandamide, Diffusion, no gene assigned. PMID 15979096, 15930521.
- 5,6-EET [cytosol] + ATP [cytosol] + H2O [cytosol] → ADP [cytosol] + H+ [cytosol] + Pi [cytosol] + 5,6-EET [extracellular]. Transport of 5, 6-EET, Active Transport, no gene assigned. PMID 9831619, 5555776, 23104810. Closed in the default model.
- 5,6-EET [cytosol] ⇌ 5,6-EET [extracellular]. Transport of 5, 6-EET, Diffusion, no gene assigned.
- 8,9-EET [cytosol] ⇌ 8,9-EET [extracellular]. Transport of 8, 9-EET, Diffusion, no gene assigned.
- 8,9-EET [cytosol] + ATP [cytosol] + H2O [cytosol] → ADP [cytosol] + H+ [cytosol] + Pi [cytosol] + 8,9-EET [extracellular]. Transport of 8, 9-EET, Active Transport, no gene assigned. PMID 9831619, 5555776, 23104810. Closed in the default model.
- 9(10)-EpOME [cytosol] + ATP [cytosol] + H2O [cytosol] → ADP [cytosol] + H+ [cytosol] + Pi [cytosol] + 9(10)-EpOME [extracellular]. Transport of 9 (10)-Epome, Active Transport, no gene assigned. PMID 9831619, 5555776, 23104810. Closed in the default model.
- 9(10)-EpOME [cytosol] ⇌ 9(10)-EpOME [extracellular]. Transport of 9 (10)-Epome, Diffusion, no gene assigned.
- 12(13)-EpOME [cytosol] + ATP [cytosol] + H2O [cytosol] → ADP [cytosol] + H+ [cytosol] + Pi [cytosol] + 12(13)-EpOME [extracellular]. Transport of 12 (13)-Epome, FATP, no gene assigned. PMID 9831619, 5555776, 23104810. Closed in the default model.
- 12(13)-EpOME [cytosol] ⇌ 12(13)-EpOME [extracellular]. Transport of 12 (13)-Epome, Diffusion, no gene assigned.
- 6-oxo-prostaglandin F1alpha [endoplasmic reticulum] ⇌ 6-oxo-prostaglandin F1alpha [cytosol]. Transport of 6-Oxo-Prostaglandin F1Alpha, Intracellular, no gene assigned.
- ATP [cytosol] + H2O [cytosol] + 5beta-cholestane-3alpha,7alpha,12alpha,24s,25-pentol [cytosol] → ADP [cytosol] + H+ [cytosol] + Pi [cytosol] + 5beta-cholestane-3alpha,7alpha,12alpha,24s,25-pentol [extracellular]. Transport of 5Beta-Cholestane-3Alpha, 7Alpha, 12Alpha, 24S, 25-Pentol, Active Transport, encoded by ABCB11 or ABCC3 or ABCC11. Closed in the default model.
- ATP [cytosol] + H2O [cytosol] + 8-Dehydrocholesterol [cytosol] → ADP [cytosol] + H+ [cytosol] + Pi [cytosol] + 8-Dehydrocholesterol [extracellular]. Active Transport of 8-Dehydrocholesterol, no gene assigned. Closed in the default model.
- 8-Dehydrocholesterol [cytosol] → 8-Dehydrocholesterol [extracellular]. Transport of 8-Dehydrocholesterol, Diffusion, no gene assigned. Closed in the default model.
- N-acetyl-L-alanine [cytosol] → N-acetyl-L-alanine [extracellular]. Transport of Acetyl-Alanine, no gene assigned. Closed in the default model.
- N-acetyl-L-asparagine [cytosol] → N-acetyl-L-asparagine [extracellular]. Transport of N-Acetyl-L-Asparagine, no gene assigned. Closed in the default model.
- beta-hydroxy-beta-methylbutyrate [cytosol] ⇌ beta-hydroxy-beta-methylbutyrate [extracellular]. Transport for Beta-Hydroxy-Beta-Methylbutyrate, no gene assigned.
- 6-trans-LTB4 [cytosol] + ATP [cytosol] + H2O [cytosol] → ADP [cytosol] + H+ [cytosol] + Pi [cytosol] + 6-trans-LTB4 [extracellular]. Transport of 6-Trans-Leukotriene B4, Active Transport, no gene assigned. PMID 7966417.
- ATP [cytosol] + H2O [cytosol] + Cis,Cis-11,14-Eicosadienoic Acid [cytosol] → ADP [cytosol] + H+ [cytosol] + Pi [cytosol] + Cis,Cis-11,14-Eicosadienoic Acid [extracellular]. Transport of Cis, Cis-11, 14-Eicosadienoyl Coenzyme A, Active Transport, no gene assigned. PMID 24653705, 9831619, 5555776, 23104810. Closed in the default model.
- Cis,Cis-11,14-Eicosadienoic Acid [cytosol] ⇌ Cis,Cis-11,14-Eicosadienoic Acid [extracellular]. Transport of Cis, Cis-11, 14-Eicosadienoyl Coenzyme A, Diffusion, no gene assigned.